Alanine, aspartate and glutamate metabolism in Niastella vici
Subsystem of 1703345.0 (lanl/friendlyNets), a genome-scale metabolic model of Niastella vici. It holds 17 reactions and 30 genes.
The model file names no subsystems; reactions are grouped by the subsystem or pathway that their identifiers have in BiGG, VMH, KEGG or MetaCyc, so a group may be only a fragment of its pathway.

1. Carbon-dioxide:ammonia ligase (ADP-forming,carbamate-phosphorylating) (rxn00113_c0), EC 6.3.4.16, 6.3.4.16-
   H2O + 2 ATP + CO2 + NH3 -> 2 ADP + Phosphate + 3 H+ + Carbamoylphosphate  (cytosol)
   Genes: WP_081146095.1 or WP_081149211.1

2. L-Alanine:NAD+ oxidoreductase (deaminating) (rxn00278_c0), EC 1.4.1.1
   H2O + NAD + L-Alanine <-> NADH + NH3 + Pyruvate + H+  (cytosol)
   Genes: WP_081150960.1

3. L-Alanine:2-oxoglutarate aminotransferase (rxn00191_c0), EC 2.6.1.2
   2-Oxoglutarate + L-Alanine <-> Pyruvate + L-Glutamate  (cytosol)
   Genes: WP_081153959.1

4. L-glutamine:D-fructose-6-phosphate isomerase (deaminating) (rxn00555_c0), EC 2.6.1.16
   L-Glutamine + D-fructose-6-phosphate <-> L-Glutamate + D-Glucosamine phosphate  (cytosol)
   Genes: WP_081149131.1

5. L-Glutamate:NAD+ oxidoreductase (deaminating) (rxn00182_c0), EC 1.4.1.2, 1.4.1.3, 1.4.1.4
   H2O + NAD + L-Glutamate <-> NADH + NH3 + 2-Oxoglutarate + H+  (cytosol)
   Genes: WP_081149578.1

6. L-Glutamate:NADP+ oxidoreductase (deaminating) (rxn00184_c0), EC 1.4.1.3, 1.4.1.4
   H2O + NADP + L-Glutamate <-> NADPH + NH3 + 2-Oxoglutarate + H+  (cytosol)
   Genes: WP_081147936.1 or WP_081154868.1 or WP_081151547.1 or WP_081147704.1 or WP_081145666.1 or WP_081149578.1 or WP_081147705.1

7. L-Aspartate:2-oxoglutarate aminotransferase (rxn00260_c0), EC 2.6.1.1
   2-Oxoglutarate + L-Aspartate <-> L-Glutamate + Oxaloacetate  (cytosol)
   Genes: WP_081147849.1 or WP_081145596.1 or WP_081151868.1 or WP_081154888.1 or WP_081152537.1 or WP_081147849.1 or WP_081144917.1

8. L-Glutamate:ammonia ligase (ADP-forming) (rxn00187_c0), EC 6.3.1.2
   ATP + NH3 + L-Glutamate -> ADP + Phosphate + L-Glutamine + H+  (cytosol)
   Genes: WP_081146102.1

9. L-aspartate:L-glutamine amido-ligase (AMP-forming) (rxn00416_c0), EC 6.3.5.4
   L-Glutamine + H2O + ATP + L-Aspartate -> L-Asparagine + PPi + AMP + L-Glutamate + 2 H+  (cytosol)
   Genes: WP_081144761.1 or WP_081144579.1

10. L-Glutamate:NADP+ oxidoreductase (transaminating) (rxn00085_c0), EC 1.4.1.13
   NADP + 2 L-Glutamate <-> NADPH + 2-Oxoglutarate + L-Glutamine + H+  (cytosol)
   Genes: WP_081147705.1 and (WP_081147936.1 or WP_081154868.1 or WP_081151547.1 or WP_081147704.1 or WP_081145666.1)

11. L-Glutamine amidohydrolase (rxn00189_c0), EC 3.5.1.2, 3.5.1.38, 6.3.5.4
   H2O + L-Glutamine -> NH3 + L-Glutamate  (cytosol)
   Genes: WP_081145935.1 or WP_081147903.1 or WP_081146741.1

12. (S)-1-pyrroline-5-carboxylate:NADP+ oxidoreductase (rxn00504_c0), EC 1.5.1.12
   2 H2O + NADP + 1-Pyrroline-5-carboxylate <-> NADPH + L-Glutamate + H+  (cytosol)
   Genes: WP_081148596.1

13. L-Asparagine amidohydrolase (rxn00342_c0), EC 3.5.1.1, 3.5.1.38
   H2O + L-Asparagine -> NH3 + L-Aspartate  (cytosol)
   Genes: WP_081145095.1

14. L-Aspartic acid:oxygen oxidoreductase (deaminating) (rxn00262_c0), EC 1.4.3.16, 1.4.3.2
   O2 + H2O + L-Aspartate -> NH3 + H2O2 + Oxaloacetate  (cytosol)
   Genes: WP_081144662.1

15. aspartate racemase (rxn00348_c0), EC 5.1.1.13
   L-Aspartate <-> D-Aspartate  (cytosol)
   Genes: WP_081147209.1

16. L-Citrulline:L-aspartate ligase (AMP-forming) (rxn01434_c0), EC 6.3.4.5
   ATP + L-Aspartate + Citrulline -> PPi + AMP + 2 H+ + L-Argininosuccinate  (cytosol)
   Genes: WP_081146749.1

17. 2-(Nomega-L-arginino)succinate arginine-lyase (fumarate-forming) (rxn00802_c0), EC 4.3.2.1
   L-Argininosuccinate <-> L-Arginine + Fumarate  (cytosol)
   Genes: WP_081146755.1